Alternate Carbon Metabolism in Eubacterium oxidoreducens DSM 3217
Subsystem of EMBL GEMs Eubacterium oxidoreducens DSM 3217, a genome-scale metabolic model of Eubacterium oxidoreducens DSM 3217. It holds 65 reactions and 55 genes.
The model file names no subsystems; reactions are grouped by the subsystem or pathway that their identifiers have in BiGG, VMH, KEGG or MetaCyc, so a group may be only a fragment of its pathway.

- (S)-Propane-1,2-diol [extracellular space] ⇌ (S)-Propane-1,2-diol [cytosol]. S-Propane-1,2-diol facilitated transport, no gene assigned.
- H+ + L-Lactaldehyde + NADH ⇌ (S)-Propane-1,2-diol + NAD+ in the cytosol. Lacaldehyde reductase (S-propane-1,2-diol forming) (EC 1.1.1.77), encoded by WP_090174684.1.
- 5-Dehydro-D-gluconate + H+ + NADPH ⇌ D-Gluconate + NADP+ in the cytosol. 5-dehydro-D-gluconate reductase (EC 1.1.1.69), encoded by WP_090173871.1.
- D-Ribulose 5-phosphate ⇌ D-Arabinose 5-phosphate in the cytosol. Arabinose-5-phosphate isomerase (EC 5.3.1.13), encoded by WP_090174462.1.
- Acetoacetate + Acetyl-CoA → Acetoacetyl-CoA + Acetate in the cytosol. Acetyl-CoA:acetoacetyl-CoA transferase (EC 2.8.3.8), encoded by WP_090173511.1 and WP_090173514.1.
- Methanol + NAD+ ⇌ Formaldehyde + H+ + NADH in the cytosol. Alcohol dehydrogenase (methanol) (EC 1.1.1.244), no gene assigned.
- Allantoate + 2 H+ + 2 H2O → CO2 + 2 Ammonium + (-)-Ureidoglycolate in the cytosol. Allantoate amidohydrolase (EC 3.5.3.9), no gene assigned.
- N-Acetyl-D-mannosamine + ATP → N-Acetyl-D-mannosamine 6-phosphate + ADP + H+ in the cytosol. N-acetyl-D-mannosamine kinase (EC 2.7.1.60), encoded by WP_090174427.1.
- N-Acetyl-D-mannosamine 6-phosphate ⇌ N-Acetyl-D-glucosamine 6-phosphate in the cytosol. N-acetylmannosamine 6-phosphate epimerase (EC 5.1.3.9), no gene assigned.
- D Arabinose ⇌ D-Ribulose in the cytosol. L-fucose isomerase (EC 5.3.1.3), encoded by WP_090172589.1.
- Acetyl-CoA + Butyrate (n-C4:0) → Acetate + Butanoyl-CoA in the cytosol. Acetyl-CoA:butyrate-CoA transferase (EC 2.8.3.8), encoded by WP_090173511.1 and WP_090173514.1.
- H2O + Cyclic diguanosine monophosphate → H+ + 5-Phosphoguanylyl(3->5)guanosine in the cytosol. 3,5-cyclic-nucleotide phosphodiesterase, encoded by WP_090170734.1 or WP_090171372.1 or WP_090171617.1 or WP_090171891.1 or WP_090172443.1 or WP_090172787.1 or WP_090173520.1 or WP_090174493.1 or WP_090174765.1 or WP_090174824.1.
- H2O + Sucrose 6-phosphate → D-Fructose + D-Glucose 6-phosphate in the cytosol. Beta-fructofuranosidase (EC 3.2.1.26), encoded by WP_090173783.1.
- ATP + D-Fructose → ADP + D-Fructose 6-phosphate + H+ in the cytosol. Hexokinase (D-fructose:ATP) (EC 2.7.1.4), no gene assigned.
- D-Fructose 6-phosphate + H2O → D-Fructose + Phosphate in the cytosol. D-fructose 6-phosphate phosphatase, encoded by WP_090173575.1.
- D-Mannose 6-phosphate ⇌ D-Fructose 6-phosphate in the cytosol. Mannose-6-phosphate isomerase (EC 5.3.1.8), encoded by WP_090173978.1.
- D-Glucose 1-phosphate ⇌ D-Glucose 6-phosphate in the cytosol. Phosphoglucomutase (EC 5.4.2.5), encoded by WP_090172282.1 or WP_090173312.1 or WP_090173547.1.
- D-Glucose 6-phosphate + UDPglucose → H+ + Alpha,alpha'-Trehalose 6-phosphate + UDP in the cytosol. Alpha,alpha-trehalose-phosphate synthase (UDP-forming) (EC 2.4.1.15), no gene assigned.
- H2O + Alpha,alpha'-Trehalose 6-phosphate → D-Glucose 6-phosphate + D-Glucose in the cytosol. Trehalose-6-phosphate hydrolase (EC 3.2.1.93), encoded by WP_090174634.1.
- H2O + Alpha,alpha'-Trehalose 6-phosphate → Phosphate + Trehalose in the cytosol. Trehalose-phosphatase (EC 3.1.3.12), no gene assigned.
- Trehalose ⇌ Maltose in the cytosol. Maltose trehalose isomerase (EC 5.4.99.16), no gene assigned.
- Maltose + Maltotriose → D-Glucose + Maltotetraose in the cytosol. Amylomaltase (maltotriose) (EC 2.4.1.25), encoded by WP_090174635.1.
- Maltose + Maltotetraose → D-Glucose + Maltopentaose in the cytosol. Amylomaltase (maltotetraose) (EC 2.4.1.25), encoded by WP_090174635.1.
- Maltose + Maltopentaose → D-Glucose + Maltohexaose in the cytosol. Amylomaltase (maltopentaose) (EC 2.4.1.25), encoded by WP_090174635.1.
- Maltose + Maltohexaose → D-Glucose + Maltoheptaose in the cytosol. Amylomaltase (maltohexaose) (EC 2.4.1.25), encoded by WP_090174635.1.
- H2O + Maltoheptaose → D-Glucose + Maltohexaose in the cytosol. Maltodextrin glucosidase (maltoheptaose) (EC 3.2.1.20), encoded by WP_090174085.1.
- H2O + Maltohexaose → D-Glucose + Maltopentaose in the cytosol. Maltodextrin glucosidase (maltohexaose) (EC 3.2.1.20), encoded by WP_090174085.1.
- H2O + Maltopentaose → D-Glucose + Maltotetraose in the cytosol. Maltodextrin glucosidase (maltopentaose) (EC 3.2.1.74), encoded by WP_090174085.1.
- H2O + Maltotetraose → D-Glucose + Maltotriose in the cytosol. Maltodextrin glucosidase (maltotetraose), encoded by WP_090174085.1.
- H2O + Maltotriose → D-Glucose + Maltose in the cytosol. Maltodextrin glucosidase (maltotriose) (EC 3.2.1.20), encoded by WP_090174085.1.
- ATP + D-Fructose 1-phosphate → ADP + D-Fructose 1,6-bisphosphate + H+ in the cytosol. Fructose-1-phosphate kinase (EC 2.7.1.56), no gene assigned.
- H2O + Melibiose → D-Galactose + D-Glucose in the cytosol. A-galactosidase (melibiose) (EC 3.2.1.22), encoded by WP_090174592.1.
- ATP + D-Galactose ⇌ ADP + Alpha-D-Galactose 1-phosphate + H+ in the cytosol. Galactokinase (EC 2.7.1.6), encoded by WP_090171810.1 or WP_090174602.1.
- Galactitol 1-phosphate + NAD+ ⇌ H+ + NADH + D-Tagatose 6-phosphate in the cytosol. Galactitol-1-phosphate dehydrogenase (EC 1.1.1.251, 1.1.1.), encoded by WP_090172642.1.
- ATP + D-Tagatose 6-phosphate → ADP + H+ + D-Tagatose 1,6-biphosphate in the cytosol. Phosphofructokinase (EC 2.7.1.56), encoded by WP_090171968.1.
- D-Tagatose 1,6-biphosphate ⇌ Dihydroxyacetone phosphate + Glyceraldehyde 3-phosphate in the cytosol. Tagatose-bisphosphate aldolase (EC 4.1.2.40), no gene assigned.
- Glycerol 3-phosphate + NADP+ ⇌ Dihydroxyacetone phosphate + H+ + NADPH in the cytosol. Glycerol-3-phosphate dehydrogenase (NADP) (EC 1.1.1.94), encoded by WP_090174297.1.
- Hydroxypyruvate ⇌ 2-Hydroxy-3-oxopropanoate in the cytosol. Hydroxypyruvate isomerase (EC 5.3.1.22), encoded by WP_090172640.1.
- Acetyl-CoA + Hexanoate (n-C6:0) → Acetate + Hexanoyl-CoA (n-C6:0CoA) in the cytosol. Acetyl-CoA:hexanoate-CoA transferase (EC 2.8.3.8), encoded by WP_090173511.1 and WP_090173514.1.
- 2-Oxobutanoate + CoA → Formate + Propanoyl-CoA in the cytosol. 2-Oxobutanoate formate lyase (EC 2.3.1.54), encoded by (WP_090171121.1 and WP_090171124.1) or (WP_090171121.1 and WP_090173888.1) or (WP_090173943.1 and WP_090173944.1).
- H2O + Oxaloacetate + Propanoyl-CoA → 2-Methylcitrate + CoA + H+ in the cytosol. 2-methylcitrate synthase (EC 2.3.3.5), encoded by WP_090172111.1.
- 2-Methylcitrate → Cis-2-Methylaconitate + H2O in the cytosol. 2-methylcitrate dehydratase (EC 4.2.1.79), no gene assigned.
- Cis-2-Methylaconitate + H2O ⇌ Methylisocitrate in the cytosol. 2-methylisocitrate dehydratase (EC 4.2.1.99), encoded by WP_090174379.1.
- Methylisocitrate ⇌ Pyruvate + Succinate in the cytosol. Methylisocitrate lyase (EC 4.1.3.30), no gene assigned.
- Succinyl-CoA + 3-Methylbutanoic acid ⇌ Succinate + Isovaleryl-CoA in the cytosol. 3-oxoacid CoA-transferase (Succinyl-CoA: 3-methylbutanoate), encoded by WP_090174525.1.
- 4-Methyl-2-oxopentanoate + CoA + Ferredoxin (oxidized form 4:2) ⇌ CO2 + H+ + Isovaleryl-CoA + Ferredoxin (reduced form 4:2) in the cytosol. 4-methyl-2-oxopentaoate dehydrogenase (ferredoxin), encoded by WP_090174369.1 and WP_090174370.1 and WP_090174371.1 and WP_090174372.1.
- 2-Oxobutanoate + CoA + Ferredoxin (oxidized form 4:2) ⇌ CO2 + H+ + Propanoyl-CoA + Ferredoxin (reduced form 4:2) in the cytosol. Pyruvate synthase, encoded by WP_090174369.1 and WP_090174370.1 and WP_090174371.1 and WP_090174372.1.
- 3-Methyl-2-oxobutanoate + CoA + Ferredoxin (oxidized form 4:2) ⇌ CO2 + H+ + Isobutyryl-CoA + Ferredoxin (reduced form 4:2) in the cytosol. 3-methyl-2-oxobutanoate dehydrogenase (ferredoxin), encoded by WP_090174369.1 and WP_090174370.1 and WP_090174371.1 and WP_090174372.1.
- (S)-3-Methyl-2-oxopentanoate + CoA + Ferredoxin (oxidized form 4:2) ⇌ CO2 + H+ + 2-Methylbutanoyl-CoA + Ferredoxin (reduced form 4:2) in the cytosol. 3-methyl-2-oxopentanoate dehydrogenase (ferredoxin), encoded by WP_090174369.1 and WP_090174370.1 and WP_090174371.1 and WP_090174372.1.
- Phosphate + Propanoyl-CoA → CoA + Propanoyl phosphate in the cytosol. Phosphate acetyltransferase (EC 2.3.1.8), encoded by WP_090173768.1.
- ADP + Propanoyl phosphate ⇌ ATP + Propionate (n-C3:0) in the cytosol. Propionate kinase (EC 2.7.2.15), encoded by WP_090173767.1.
- ATP + CoA + Propionate (n-C3:0) → ADP + Phosphate + Propanoyl-CoA in the cytosol. Acetate-CoA ligase (ADP-forming) (EC 6.2.1.13), no gene assigned.
- ATP + CoA + Phenylacetic acid → AMP + Phenylacetyl-CoA + Diphosphate in the cytosol. Phenylacetate-CoA ligase (EC 6.2.1.30), encoded by WP_090171105.1.
- 2-Phosphoglycolate + H2O → Glycolate + Phosphate in the cytosol. Phosphoglycolate phosphatase (EC 3.1.3.18), encoded by WP_090172282.1 or WP_090173826.1 or WP_090174637.1.
- D-Mannose 1-phosphate ⇌ D-Mannose 6-phosphate in the cytosol. Phosphomannomutase (EC 5.4.2.8), encoded by WP_090174078.1.
- H2O + D-Mannose 6-phosphate → D-Mannose + Phosphate in the cytosol. Mannose 6-phosphate phosphatase, encoded by WP_090173575.1.
- ATP + D-Mannose → ADP + H+ + D-Mannose 6-phosphate in the cytosol. Hexokinase (D-mannose:ATP) (EC 2.7.1.7), no gene assigned.
- 2-Deoxy-D-ribose 1-phosphate ⇌ 2-Deoxy-D-ribose 5-phosphate in the cytosol. Phosphopentomutase 2 (deoxyribose) (EC 5.4.2.7), no gene assigned.
- 2-Deoxy-D-ribose 5-phosphate → Acetaldehyde + Glyceraldehyde 3-phosphate in the cytosol. Deoxyribose-phosphate aldolase (EC 4.1.2.4), encoded by WP_090172114.1.
- H2O + Sucrose → D-Fructose + D-Glucose in the cytosol. Sucrose hydrolyzing enzyme (EC 3.2.1.48), encoded by WP_090173783.1.
- UDPglucose ⇌ UDPgalactose in the cytosol. UDPglucose 4-epimerase (EC 5.1.3.2), encoded by WP_090172398.1 or WP_090173196.1.
- Glycerol 3-phosphate + H2O → Glycerol + Phosphate in the cytosol. Glycerol-3-phosphatase (EC 3.1.3.21), encoded by WP_090173575.1.
- ATP + Glycerol → ADP + Glycerol 3-phosphate + H+ in the cytosol. Glycerol kinase (EC 2.7.1.30), encoded by WP_090171621.1.
- H2O + Alpha-D-Ribose 5-phosphate → Phosphate + D-Ribose in the cytosol. Ribose 5-phosphate phosphatase, encoded by WP_090173575.1.
- ATP + D-Ribose → ADP + H+ + Alpha-D-Ribose 5-phosphate in the cytosol. Ribokinase (EC 2.7.1.15), no gene assigned.

Genes: WP_090173871.1, WP_090174462.1, WP_090173511.1, WP_090173514.1, WP_090174635.1, WP_090174427.1, WP_090172589.1, WP_090170734.1, WP_090171372.1, WP_090171617.1, WP_090171891.1, WP_090172443.1, WP_090172787.1, WP_090173520.1, WP_090174493.1, WP_090174765.1, WP_090174824.1, WP_090172114.1, WP_090173575.1, WP_090173783.1, WP_090174297.1, WP_090171810.1, WP_090174602.1, WP_090174592.1, WP_090172642.1, WP_090171621.1, WP_090172640.1, WP_090174684.1, WP_090173978.1, WP_090172111.1, WP_090174379.1, WP_090174085.1, WP_090171121.1, WP_090171124.1, WP_090173888.1, WP_090173943.1, WP_090173944.1, WP_090174525.1, WP_090171105.1, WP_090171968.1, WP_090172282.1, WP_090173826.1, WP_090174637.1, WP_090173312.1, WP_090173547.1, WP_090174078.1, WP_090174369.1, WP_090174370.1, WP_090174371.1, WP_090174372.1, WP_090173767.1, WP_090173768.1, WP_090174634.1, WP_090172398.1, WP_090173196.1